Cardiolipin Biosynthesis CL(18:2(9Z,12Z)/20:2(11Z,14Z)/16:1(9Z)/20:3(11Z,14Z,17Z)) (PW301571)

Organism: Mus musculus
Category: Metabolic
Propagated by homology from PW219648

Reactions among these elements:
1. Dihydroxyacetone phosphate + NADH => Glycerol 3-phosphate + NAD; catalysed by Glycerol-3-phosphate dehydrogenase [NAD(+)], cytoplasmic (Gpd1)
2. Linoleoyl-CoA + Glycerol 3-phosphate => Coenzyme A + LysoPA(18:2(9Z,12Z)/0:0); catalysed by Glycerol-3-phosphate acyltransferase (Gpam), glycerol-3-phosphate acyltransferase
3. LysoPA(18:2(9Z,12Z)/0:0) + Eicosadienoyl-CoA => Coenzyme A + PA(18:2(9Z,12Z)/20:2(11Z,14Z)); catalysed by 1-Acyl-sn-glycerol-3-phosphate acyltransferase epsilon

Proteins:
Glycerol-3-phosphate dehydrogenase [NAD(+)], cytoplasmic (Gpd1, P13707); Glycerol-3-phosphate dehydrogenase [NAD(+)], cytoplasmic (Gpd1, Q5DTS5); 1-Acyl-sn-glycerol-3-phosphate acyltransferase epsilon (Agpat5, Q9D1E8); 1-acyl-sn-glycerol-3-phosphate acyltransferase epsilon (Agpat5, Q8CGN6); Phosphatidate cytidylyltransferase 2 (Cds2, Q99L43); Phosphatidate cytidylyltransferase 2 (Cds2, Q6NSU1); CDP-diacylglycerol--glycerol-3-phosphate 3-phosphatidyltransferase, mitochondrial (Pgs1, Q8BHF7); CDP-diacylglycerol--glycerol-3-phosphate 3-phosphatidyltransferase, mitochondrial (Pgs1, Q8R4R7); Phosphatidylglycerophosphatase and protein-tyrosine phosphatase 1 (Ptpmt1, Q66GT5); Phosphatidylglycerophosphatase and protein-tyrosine phosphatase 1 (Ptpmt1, Q9D622); Glycerol-3-phosphate acyltransferase; Cardiolipin synthase

Genes in the diagram:
Gpam, Crls1

Metabolites:
Coenzyme A; Cytidine monophosphate; Cytidine triphosphate; Dihydroxyacetone phosphate; Eicosadienoyl-CoA; Glycerol 3-phosphate; Hydrogen Ion; Linoleoyl-CoA; LysoPA(18:2(9Z,12Z)/0:0); NAD; NADH; PA(18:2(9Z,12Z)/20:2(11Z,14Z)); PG(16:0/16:0); Phosphate; Pyrophosphate; Water

Description:
Cardiolipin (CL) is an important component of the inner mitochondrial membrane where it constitutes about 20% of the total lipid composition. It is essential for the optimal function of numerous enzymes that are involved in mitochondrial energy metabolism (Wikipedia). Cardiolipin biosynthesis occurs mainly in the mitochondria, but there also exists an alternative synthesis route for CDP-diacylglycerol that takes place in the endoplasmic reticulum. This second route may supplement this pathway. All membrane-localized enzymes are coloured dark green in the image. First, dihydroxyacetone phosphate (or glycerone phosphate) from glycolysis is used by the cytosolic enzyme glycerol-3-phosphate dehydrogenase [NAD(+)] to synthesize sn-glycerol 3-phosphate. Second, the mitochondrial outer membrane enzyme glycerol-3-phosphate acyltransferase esterifies an acyl-group to the sn-1 position of sn-glycerol 3-phosphate to form 1-acyl-sn-glycerol 3-phosphate (lysophosphatidic acid or LPA). Third, the enzyme 1-acyl-sn-glycerol-3-phosphate acyltransferase converts LPA into phosphatidic acid (PA or 1,2-diacyl-sn-glycerol 3-phosphate) by esterifying an acyl-group to the sn-2 position of the glycerol backbone. PA is then transferred to the inner mitochondrial membrane to continue cardiolipin synthesis. Fourth, magnesium-dependent phosphatidate cytidylyltransferase catalyzes the conversion of PA into CDP-diacylglycerol. Fifth, CDP-diacylglycerol--glycerol-3-phosphate 3-phosphatidyltransferase synthesizes phosphatidylglycerophosphate (PGP). Sixth, phosphatidylglycerophosphatase and protein-tyrosine phosphatase dephosphorylates PGP to form phosphatidylglycerol (PG). Last, cardiolipin synthase catalyzes the synthesis of cardiolipin by transferring a phosphatidyl group from a second CDP-diacylglycerol to PG. It requires a divalent metal cation cofactor.